zeta_proteobacterium_SCGC_AB-137-J06_SEED_model (sandialabs/RetSynth): genome-scale metabolic model of an organism or community that the file does not name
File zeta_proteobacterium_SCGC_AB-137-J06.xml in the GitHub repository sandialabs/RetSynth.

The model has 586 reactions, 741 metabolites and 240 genes. Metabolites by compartment: cytosol_0 573, extracellular_0 168.
The model file names no subsystems; reactions are grouped by the subsystem or pathway that their identifiers have in BiGG, VMH, KEGG or MetaCyc, so a group may be only a fragment of its pathway.

Subsystems (reactions, genes):
- Reactions with no subsystem: 166, 80
- Transport: 91, 36
- Exchange and demand reactions: 84, 0
- Porphyrin and chlorophyll metabolism: 18, 8
- Pyrimidine metabolism: 17, 9
- Purine metabolism: 17, 13
- Lipopolysaccharide biosynthesis: 16, 5
- Ubiquinone and other terpenoid-quinone biosynthesis: 10, 2
- Amino sugar and nucleotide sugar metabolism: 9, 14
- Fatty acid biosynthesis: 9, 5
- Pentose phosphate pathway: 9, 6
- Riboflavin metabolism: 8, 4
- Alanine, aspartate and glutamate metabolism: 7, 5
- Lysine biosynthesis: 7, 7
- Arginine and proline metabolism: 7, 4
- Terpenoid backbone biosynthesis: 7, 1
- Glycine, serine and threonine metabolism: 6, 6
- Pantothenate and CoA biosynthesis: 6, 4
- Pyruvate metabolism: 5, 5
- Peptidoglycan biosynthesis: 5, 2
- Glycolysis / Gluconeogenesis: 5, 3
- Streptomycin biosynthesis: 4, 4
- Citrate cycle (TCA cycle): 4, 2
- Folate biosynthesis: 4, 1
- Vitamin B6 metabolism: 4, 2
- Nitrogen metabolism: 4, 4
- Fructose and mannose metabolism: 3, 4
- Nicotinate and nicotinamide metabolism: 3, 1
- Cysteine and methionine metabolism: 3, 4
- Valine, leucine and isoleucine degradation: 3, 1
- D-Glutamine and D-glutamate metabolism: 3, 2
- superpathway of chorismate metabolism: 3, 1
- Valine, leucine and isoleucine biosynthesis: 3, 2
- One carbon pool by folate: 3, 0
- Histidine metabolism: 2, 4
- Glutathione metabolism: 2, 3
- Galactose metabolism: 2, 8
- Pentose and glucuronate interconversions: 2, 3
- D-Alanine metabolism: 2, 0
- Carbon fixation in photosynthetic organisms: 2, 0
- Lipid A-core biosynthesis (E. coli K-12): 2, 0
- Phenylalanine, tyrosine and tryptophan biosynthesis: 1, 1
- poly(ribitol phosphate) wall teichoic acid biosynthesis I (B. subtilis): 1, 1
- pentose phosphate pathway (oxidative branch) I: 1, 1
- Methane metabolism: 1, 1
- ATP biosynthesis: 1, 4
- sedoheptulose bisphosphate bypass: 1, 1
- superpathway of methylglyoxal degradation: 1, 1
- superpathway of histidine, purine, and pyrimidine biosynthesis: 1, 1
- aminopropanol phosphate biosynthesis II: 1, 0
- Tropane, piperidine and pyridine alkaloid biosynthesis: 1, 0
- Lysine degradation: 1, 0
- Thiamine metabolism: 1, 0
- L-isoleucine degradation I: 1, 0
- Biosynthesis of siderophore group nonribosomal peptides: 1, 0
- Glycerophospholipid metabolism: 1, 0
- superpathway of ergosterol biosynthesis I: 1, 0
- trehalose biosynthesis I: 1, 0
- Steroid biosynthesis: 1, 0
- L-leucine degradation I: 1, 0

Biomass reaction GramNegativeBiomass auto biomass: 0.010648 Dianteisoheptadecanoylphosphatidylglycerol + 0.00309647 FAD + 0.00309647 2-Demethylmenaquinone 8 + 0.241799 L-Isoleucine + 0.50987 Glycine + 0.010648 Diisoheptadecanoylphosphatidylethanolamine + 0.00309647 NADP + 0.427934 L-Alanine + Protein biosynthesis + 0.0761465 L-Cysteine + 0.010648 Diisoheptadecanoylphosphatidylglycerol + 0.00309647 Zn2+ + 0.0250106 core oligosaccharide lipid A + 35.5403 H2O + 0.127801 L-Methionine + 0.154519 L-Phenylalanine + 0.0149643 dGTP + 0.0250106 Peptidoglycan polymer (n subunits) + 0.120677 L-Tyrosine + 0.00309647 CoA + 0.010648 Dianteisoheptadecanoylphosphatidylethanolamine + 0.00309647 Siroheme + 0.135407 GTP + 0.00309647 Cl- + 0.00309647 5-Methyltetrahydrofolate + 0.184355 L-Proline + 0.0908319 UTP + 0.00309647 Tetrahydrofolate + 0.00309647 Cu2+ + 0.352233 L-Valine + 0.010648 Stearoylcardiolipin (B. subtilis) + 0.00309647 10-Formyltetrahydrofolate + 0.375389 L-Leucine + 0.00309647 Spermidine + 0.00309647 Mn2+ + 0.00309647 Mg + 0.200831 L-Aspartate + 0.211073 L-Threonine + 0.285438 L-Lysine + 0.00309647 Putrescine + 0.00309647 Sulfate + 0.010648 Phosphatidylglycerol dioctadecanoyl + 0.010648 Isoheptadecanoylcardiolipin (B. subtilis) + 0.0792636 L-Histidine + 0.0472019 L-Tryptophan + RNA transcription + 0.00309647 TPP + 0.200831 L-Asparagine + 0.0250106 Bactoprenyl diphosphate + 0.179456 L-Serine + 0.219088 L-Glutamine + DNA replication + 0.00309647 Riboflavin + 0.00309647 Ca2+ + 0.0149643 dCTP + 0.00309647 Fe2+ + 0.010648 Anteisoheptadecanoylcardiolipin (B. subtilis) + 0.00309647 GSH + 0.00309647 Pyridoxal phosphate + 0.00309647 NAD + 0.00309647 Calomide + 0.00309647 Menaquinone 8 + 0.0170782 TTP + 0.00309647 Co2+ + 0.00309647 K+ + 0.0170782 dATP + 0.00309647 Ubiquinone-8 + 40.1102 ATP + 0.00309647 fe3 + 0.00309647 ACP + 0.00309647 S-Adenosyl-L-methionine + 0.0841036 CTP + 0.010648 phosphatidylethanolamine dioctadecanoyl + 0.246697 L-Arginine + 0.00309647 Heme + 0.219088 L-Glutamate => 40 ADP + 0.0250106 Peptidoglycan polymer (n-1 subunits) + 0.00309647 Dimethylbenzimidazole + 40 H+ + 0.00309647 Cobinamide + 0.00309647 apo-ACP + Biomass + 0.484603 PPi + 39.9969 Phosphate